methoxylated aromatic compound degradation II in Serinicoccus marinus
Subsystem of Serinicoccus-marinus (paromita98/RECONSTRUCTION-OF-GENOME-SCALE-METABOLIC-MODEL), a genome-scale metabolic model of Serinicoccus marinus. It holds 4 reactions and 4 genes.

- ATP + CoA + Acetate ⇌ Phosphate + ADP + Acetyl-CoA in the cytosol. Acetate:CoA ligase (ADP-forming) (EC 6.2.1.13), encoded by NZ_CP043808_1_1438057_1440039.
- ATP + CoA + Propionate ⇌ Phosphate + ADP + Propionyl-CoA in the cytosol. Propanoate:CoA ligase (ADP-forming) (EC 6.2.1.13), encoded by NZ_CP043808_1_1438057_1440039.
- H+ + Coenzyme F420 + 5,10-Methylenetetrahydromethanopterin ⇌ Reduced coenzyme F420 + 5,10-Methenyltetrahydromethanopterin in the cytosol. 5,10-Methylenetetrahydromethanopterin:coenzyme-F420 oxidoreductase (EC 1.5.98.1), encoded by NZ_CP043808_1_3229768_3228656.
- 5,10-Methylenetetrahydromethanopterin + Reduced coenzyme F420 ⇌ Coenzyme F420 + 5-Methyl-H4MPT in the cytosol. 5,10-Methylenetetrahydromethanopterin:coenzyme-F420 oxidoreductase (EC 1.5.98.2), encoded by NZ_CP043808_1_1451940_1452785 or NZ_CP043808_1_1715943_1714903.

Genes: NZ_CP043808_1_1438057_1440039, NZ_CP043808_1_3229768_3228656, NZ_CP043808_1_1451940_1452785, NZ_CP043808_1_1715943_1714903